394958.0 (lanl/friendlyNets), a genome-scale metabolic model of Clostridium taeniosporum: subsystems with one or two reactions
The model file names no subsystems; reactions are grouped by the subsystem or pathway that their identifiers have in BiGG, VMH, KEGG or MetaCyc, so a group may be only a fragment of its pathway.

Biosynthesis of siderophore group nonribosomal peptides
- H2O + Isochorismate => Pyruvate + 2,3-Dihydroxy-2,3-dihydrobenzoate in the cytosol. Isochorismate pyruvate-hydrolase (EC 3.3.2.1), encoded by WP_069681284.1.

Benzoate degradation
- NADP + (S)-3-Hydroxybutyryl-CoA <=> NADPH + Acetoacetyl-CoA + H+ in the cytosol. (S)-3-Hydroxybutanoyl-CoA:NADP+ oxidoreductase (EC 1.1.1.157), encoded by WP_069678681.1.

Glyoxylate and dicarboxylate metabolism
- (R)-3-Hydroxybutanoyl-CoA <=> Crotonyl-CoA + H2O in the cytosol. (3R)-3-Hydroxybutanoyl-CoA hydro-lyase (EC 4.2.1.55), encoded by WP_069678677.1.

S-adenosyl-L-methionine cycle I
- S-Ribosylhomocysteine => Homocysteine + 4-5-dihydroxy-2-3-pentanedione in the cytosol. S-ribosylhomocysteine lyase (EC 4.4.1.21), encoded by WP_069680334.1 or WP_069680772.1.

(aminomethyl)phosphonate degradation
- H2O + PPi => 2 Phosphate + H+ in the cytosol. diphosphate phosphohydrolase (EC 3.6.1.1), encoded by WP_069679108.1.

Taurine and hypotaurine metabolism
- ATP + Acetate <=> Acetylphosphate + ADP in the cytosol. ATP:acetate phosphotransferase (EC 2.7.2.1, 2.7.2.15), encoded by WP_069679399.1.
- Phosphate + Acetyl-CoA <=> CoA + Acetylphosphate in the cytosol. acetyl-CoA:phosphate acetyltransferase (EC 2.3.1.8), encoded by WP_069679398.1.

Fatty Acid Degradation
- 2 Acetyl-CoA <=> CoA + Acetoacetyl-CoA in the cytosol. Acetyl-CoA:acetyl-CoA C-acetyltransferase (EC 2.3.1.9), encoded by WP_069678760.1.

poly(ribitol phosphate) wall teichoic acid biosynthesis I (B. subtilis)
- UDP-N-acetyl-D-mannosamine + Undecaprenyl diphospho N-acetyl-glucosamine <=> N-Acetyl-beta-D-mannosaminyl-1,4-N-acetyl-D- glucosaminyldiphosphoundecaprenol + UDP in the cytosol. UDP-N-acetyl-D-mannosamine:N-acetyl-beta-D-glucosaminyldiphosphoundecaprenol beta-1,4-N-acetylmannosaminyltransferase (EC 2.4.1.187), encoded by WP_069680099.1.

L-lysine biosynthesis I
- L-Aspartate4-semialdehyde + Pyruvate => Dihydrodipicolinate + 2 H2O + H+ in the cytosol. L-Aspartate-4-semialdehyde hydro-lyase (adding pyruvate and cyclizing) (EC 4.2.1.52), encoded by WP_069680122.1.

glycerol degradation I
- Glycerol [cytosol] <=> Glycerol [extracellular space]. glycerol transport in/out via diffusion reversible, encoded by WP_069678457.1.

Synthesis and degradation of ketone bodies
- Acetoacetate + H+ => Acetone + CO2 in the cytosol. Acetoacetate carboxy-lyase (acetone-forming) (EC 4.1.1.4), encoded by WP_069679819.1.
- Succinyl-CoA + Acetoacetate <=> Succinate + Acetoacetyl-CoA in the cytosol. succinyl-CoA:acetoacetate CoA-transferase (EC 2.8.3.5), encoded by (WP_069679816.1 or WP_069679899.1) and (WP_069679817.1 or WP_069679900.1).

Sulfur metabolism
- HCN + H2S2O3 <=> Thiocyanate + H+ + Sulfite in the cytosol. thiosulfate:cyanide sulfurtranserase (EC 2.8.1.1), encoded by WP_069680934.1.
- 3-phosphoadenylylsulfate + trdrd => Adenosine 3-5-bisphosphate + H+ + Sulfite + trdox in the cytosol. adenosine 3',5'-bisphosphate,sulfite:oxidized-thioredoxin oxidoreductase (3'-phosphoadenosine-5'-phosphosulfate -forming) (EC 1.8.4.8), encoded by WP_069680677.1 or WP_069680187.1 or WP_069680299.1.

superoxide radicals degradation
- O2 + H2O2 => 2 O2- + 2 H+ in the cytosol. Superoxide:superoxide oxidoreductase (EC 1.15.1.1), encoded by WP_069679732.1 or WP_069679790.1.

Aminoacyl-tRNA biosynthesis
- tRNA(Pro) + ATP + L-Proline => L-Prolyl-tRNA(Pro) + PPi + AMP + 2 H+ in the cytosol. L-Proline:tRNA(Pro) ligase (AMP-forming) (EC 6.1.1.15), encoded by WP_069678547.1.

rubber biosynthesis
- Farnesyldiphosphate + Isopentenyldiphosphate => trans,trans,cis-Geranylgeranyl diphosphate + PPi + H+ in the cytosol. Farnesyl diphosphate:Isopentenyl diphosphate farnesyl cistransferase (EC 2.5.1.-), encoded by WP_069679423.1 or WP_069680386.1.

glycerol degradation V
- Phosphoenolpyruvate + Glycerone <=> Pyruvate + Glycerone-phosphate in the cytosol. Phosphoenolpyruvate:glycerone phosphotransferase (EC 2.7.1.121), encoded by WP_069678458.1 or WP_069678460.1 or WP_069678460.1 or WP_069679449.1 or WP_069678459.1.

ATP biosynthesis
- ADP [cytosol] + Phosphate [cytosol] + 4 H+ [extracellular space] <=> H2O [cytosol] + ATP [cytosol] + 3 H+ [cytosol]. F(1)-ATPase (EC 3.6.3.14, 7.1.2.2), encoded by WP_069678764.1 or WP_069678762.1 or WP_069678763.1 or (WP_069678768.1 and WP_069678761.1 and WP_069678767.1 and WP_069678769.1 and WP_069678766.1).

adenosylcobalamin biosynthesis II (aerobic)
- S-Adenosyl-L-methionine + UroporphyrinogenIII <=> Precorrin 1 + S-Adenosyl-homocysteine + H+ in the cytosol. S-adenosyl-L-methionine:uroporphyrinogen-III C-methyltransferase (EC 2.1.1.107), encoded by WP_069680381.1.
- S-Adenosyl-L-methionine + Precorrin 1 <=> S-Adenosyl-homocysteine + Precorrin 2 in the cytosol. S-adenosyl-L-methionine:precorrin-1 C-methyltransferase (EC 2.1.1.107), encoded by WP_069680381.1.

superpathway of methylglyoxal degradation
- D-Lactate + Ubiquinone-8 => Pyruvate + Ubiquinol-8 in the cytosol. D-lactate dehydrogenase (EC 1.1.-.-, 1.1.2.4, 1.1.5.-), encoded by WP_069680468.1.

aerobic respiration I (cytochrome c)
- NADH + H+ + Ubiquinone-8 => NAD + Ubiquinol-8 in the cytosol. dihydronicotinamide adenine dinucleotide-coenzyme Q reductase (EC 1.6.5.2, 1.6.5.3, 1.6.5.9), encoded by WP_069680531.1.

enterobacterial common antigen biosynthesis
- UDP-N-acetylglucosamine + Undecaprenylphosphate <=> UMP + Undecaprenyl diphospho N-acetyl-glucosamine in the cytosol. UDP-N-acetyl-D-glucosamine:undecaprenyl-phosphate N-acetyl-D-glucosamine phosphotransferase (EC 2.7.8.33), encoded by WP_069680336.1.

Selenocompound metabolism
- Selenide + H2O + ATP => Selenophosphate + Phosphate + AMP + 2 H+ in the cytosol. ATP:selenide, water phosphotransferase (EC 2.7.9.3), encoded by WP_069678928.1.

Fatty acid elongation
- Acetyl-CoA + Butyryl-CoA <=> 3-Oxohexanoyl-CoA + CoA in the cytosol. butanoyl-CoA:acetyl-CoA C-butanoyltransferase (EC 2.3.1.16, 2.3.1.9), encoded by WP_069678760.1.

beta-Alanine metabolism
- L-Aspartate + H+ => beta-Alanine + CO2 in the cytosol. L-aspartate 1-carboxy-lyase (beta-alanine-forming) (EC 4.1.1.11, 4.1.1.15), encoded by WP_069679780.1.
- ATP + beta-Alanine + Pantoate => PPi + AMP + 2 H+ + PAN in the cytosol. (R)-Pantoate:beta-alanine ligase (AMP-forming) (EC 6.3.2.1), encoded by WP_069679781.1.

D-Alanine metabolism
- ATP + 2 D-Alanine => ADP + Phosphate + H+ + Ala-Ala in the cytosol. D-AlanineD-Alanine ligase (ADP-forming) (EC 6.3.2.4), encoded by WP_069680556.1.

L-ascorbate degradation I (bacterial, anaerobic)
- L-Ascorbate [extracellular space] + Phosphoenolpyruvate [cytosol] <=> L-Ascorbate 6-phosphate [cytosol] + Pyruvate [cytosol]. L-ascorbate transport via PEP:Pyr PTS (periplasm), encoded by WP_069680943.1.

Tyrosine metabolism
- 5-Carboxy-2-oxohept-3-enedioate + H+ => 2-Hydroxyhepta-2,4-dienedioate + CO2 in the cytosol. 5-Oxopent-3-ene-1,2,5-tricarboxylate carboxy-lyase (EC 4.1.1.68), encoded by WP_069680938.1.
- Pyruvate + L-Tyrosine => L-Alanine + p-hydroxyphenylpyruvate in the cytosol. L-tyrosine:pyruvate aminotransferase (EC 2.6.1.58), no gene assigned.

Lipopolysaccharide biosynthesis
- UDP-N-acetylglucosamine + H+ + HMA => UDP-3-O-(beta-hydroxymyristoyl)-N-acetylglucosamine + ACP in the cytosol. (R)-3-Hydroxytetradecanoly-[acyl-carrier-protein]:UDP-N-acetyl-glucosamine 3-O-(3-hydroxytetradecanoyl)transferase (EC 2.3.1.129), encoded by WP_069679323.1 or WP_069679402.1.

9-decynoate biosynthesis
- Decanoate + ATP + ACP => PPi + AMP + H+ + Decanoyl-ACP in the cytosol. acyl-[acyl-carrier-protein] synthetase  (n-C10:0) (EC 6.2.1.20), encoded by WP_069679323.1 or WP_069679402.1.

sedoheptulose bisphosphate bypass
- ATP + Sedoheptulose7-phosphate => ADP + H+ + Sedoheptulose 1,7-bisphosphate in the cytosol. ATP:Sedoheptulose 7-phosphate 1-phosphotransferase (EC 2.7.1.11), encoded by WP_069680782.1.

Xylene degradation
- NAD + CoA + Propanal <=> NADH + H+ + Propionyl-CoA in the cytosol. propanal:NAD+ oxidoreductase (CoA-acylating) (EC 1.2.1.-, 1.2.1.87), encoded by WP_069679717.1 or WP_069679818.1.

thiamine diphosphate biosynthesis I (E. coli)
- (2R,5Z)-4-methyl-5-[2-(phosphonatooxy)ethylidene]-2,5-dihydro-1,3-thiazole-2-carboxylate + 2 H+ + 4-Amino-2-methyl-5-diphosphomethylpyrimidine => CO2 + PPi + Thiamine phosphate in the cytosol. thiamin phosphate synthase (EC 2.5.1.3), encoded by WP_069681195.1.

bis(guanylyl molybdenum cofactor) biosynthesis
- H+ + Molybdopterin + Mo-molybdopterin <=> H2O + bis(molybdenum cofactor) in the cytosol. rxn41683_c0, encoded by WP_069680886.1.
- bis(molybdenum cofactor) + 2 GTP <=> bis(guanylyl molybdopterin) cofactor + 2 PPi in the cytosol. rxn44539_c0 (EC 2.7.7.77), encoded by WP_069680886.1.

cytidylyl molybdenum cofactor biosynthesis
- CTP + Mo-molybdopterin <=> MCD + PPi in the cytosol. molybdenum cofactor cytidylyltransferase (EC 2.7.7.76), encoded by WP_069678967.1 or WP_069678969.1 or WP_069681016.1.

guanylyl molybdenum cofactor biosynthesis
- GTP + Mo-molybdopterin <=> MGD + PPi in the cytosol. MobA (EC 2.7.7.77), encoded by WP_069680886.1.

S-methyl-5'-thioadenosine degradation III
- H2O + H+ + 5-Methylthioadenosine => 5'-Deoxy-5'-methylthioinosine + NH3 in the cytosol. S-methyl-5'-thioadenosine amidohydrolase (EC 3.5.4.31), encoded by WP_069679684.1 or WP_069679684.1.

methylerythritol phosphate pathway I
- Oxidized-flavodoxins + H2O + 1-Hydroxy-2-methyl-2-butenyl 4-diphosphate <=> Reduced-flavodoxins + 2 H+ + 2-C-methyl-D-erythritol2-4-cyclodiphosphate in the cytosol. rxn43581_c0 (EC 1.17.7.3), encoded by WP_069679428.1.

glycogen degradation I
- Phosphate + Maltotetraose => Glucose-1-phosphate + Amylotriose in the cytosol. maltodextrin phosphorylase (EC 2.4.1.1), encoded by WP_069681028.1.

Valine, leucine and isoleucine biosynthesis
- 2-isopropyl-3-oxosuccinate + H+ => CO2 + 4MOP in the cytosol. 2-Oxo-4-methyl-3-carboxypentanoate decarboxylation, no gene assigned.

Tryptophan metabolism
- 2-Amino-3-carboxymuconate semialdehyde => Quinolinate + H2O in the cytosol. rxn02989, no gene assigned.

L-lysine degradation VII
- H2O2 + 2-Oxo-6-aminocaproate => 5-Aminopentanoate + H2O + CO2 in the cytosol. RXN-8243, no gene assigned.

pyridoxal 5'-phosphate biosynthesis II
- L-Glutamine + ribose-5-phosphate + Glyceraldehyde3-phosphate => 3 H2O + Phosphate + Pyridoxal phosphate + L-Glutamate + H+ in the cytosol. pyridoxal 5'-phosphate synthase (glutamine hydrolyzing) (EC 4.3.3.6), no gene assigned.

L-methionine biosynthesis I
- Dehydroalanine => 2-iminiopropanoate in the cytosol. rxn41492_c0, no gene assigned.
- H2O + 2-iminiopropanoate => NH3 + Pyruvate in the cytosol. rxn44493_c0, no gene assigned.

L-cysteine degradation II
- L-Cysteine => H+ + H2S + Dehydroalanine in the cytosol. rxn47875_c0, no gene assigned.